# Metabolic pathways - Pochonia chlamydosporia (part 10 of 10)
KEGG pathway pchm01100
Organism: Pochonia chlamydosporia (Eukaryotes > Fungi > Ascomycetes > Sordariomycetes)
Projected from a reference pathway through KEGG orthologs, so not all of it need apply to this organism.
Only part of this genome's gene assignments is listed here.

Other genes on the map
- VFPPC_13901: 6-phosphofructo-2-kinase [K19030; EC 2.7.1.105, 3.1.3.46]
- VFPPC_11255: phosphorylcholine phosphatase [K21830; EC 3.1.3.75]
- VFPPC_03818: alpha,alpha-trehalose phosphate synthase subunit [K22337]
- VFPPC_11175: glycerol:H+ symporter (Gup1) [K25162]

Modules complete in this genome
- Valine/isoleucine biosynthesis, pyruvate => valine / 2-oxobutanoate => isoleucine (M00019)
- Shikimate pathway, phosphoenolpyruvate + erythrose-4P => chorismate (M00022)
- Tryptophan biosynthesis, chorismate => tryptophan (M00023)
- Phenylalanine biosynthesis, chorismate => phenylpyruvate => phenylalanine (M00024)
- Tyrosine biosynthesis, chorismate => HPP => tyrosine (M00025)
- GABA (gamma-Aminobutyrate) shunt (M00027)
- C10-C20 isoprenoid biosynthesis, non-plant eukaryotes (M00367)
- Histidine biosynthesis, PRPP => histidine (M00026)
- Ornithine biosynthesis, glutamate => ornithine (M00028)
- Lysine biosynthesis, AAA pathway, 2-oxoglutarate => 2-aminoadipate => lysine (M00030)
- Methionine degradation (M00035)
- De novo purine biosynthesis, PRPP + glutamine => IMP (M00048)
- Adenine ribonucleotide biosynthesis, IMP => ADP,ATP (M00049)
- Guanine ribonucleotide biosynthesis, IMP => GDP,GTP (M00050)
- Pyrimidine ribonucleotide biosynthesis, UMP => UDP/UTP,CDP/CTP (M00052)
- Polyamine biosynthesis, arginine => ornithine => putrescine (M00134)
- Formaldehyde assimilation, xylulose monophosphate pathway (M00344)
- Deoxyribonucleotide biosynthesis, ADP/GDP/CDP/UDP => dATP/dGTP/dCTP/dUTP (M00053)
- Methionine salvage pathway (M00034)
- Leucine degradation, leucine => acetoacetate + acetyl-CoA (M00036)
- beta-Oxidation, acyl-CoA synthesis (M00086)
- C1-unit interconversion, eukaryotes (M00141)
- Cysteine biosynthesis, homocysteine + serine => cysteine (M00338)
- Tyrosine degradation, tyrosine => homogentisate (M00044)
- Citrate cycle, first carbon oxidation, oxaloacetate => 2-oxoglutarate (M00010)
- Citrate cycle, second carbon oxidation, 2-oxoglutarate => oxaloacetate (M00011)
- Glyoxylate cycle (M00012)
- Glycolysis, core module involving three-carbon compounds (M00002)
- Gluconeogenesis, oxaloacetate => fructose-6P (M00003)
- Pentose phosphate pathway (Pentose phosphate cycle) (M00004)
- PRPP biosynthesis, ribose-5P => PRPP (M00005)
- Lysine biosynthesis, 2-oxoglutarate => 2-oxoadipate (M00433)
- Pentose phosphate pathway, oxidative phase, glucose-6P => ribulose-5P (M00006)
- Glycolysis (Embden-Meyerhof pathway), glucose => pyruvate (M00001)
- Fatty acid elongation in endoplasmic reticulum (M00415)
- Pentose phosphate pathway, non-oxidative phase, fructose-6P => ribose-5P (M00007)
- Malonate semialdehyde pathway, propanoyl-CoA => acetyl-CoA (M00013)
- Proline biosynthesis, glutamate => proline (M00015)
- Methionine biosynthesis, aspartate => homoserine => methionine (M00017)
- Threonine biosynthesis, aspartate => homoserine => threonine (M00018)
- Biotin biosynthesis, pimeloyl-ACP/CoA => biotin (M00123)
- C5 isoprenoid biosynthesis, mevalonate pathway (M00095)
- Acylglycerol degradation (M00098)
- Sphingosine biosynthesis (M00099)
- Sphingosine degradation (M00100)
- Assimilatory sulfate reduction, sulfate => H2S (M00176)
- UDP-Glc biosynthesis, Glc => UDP-Glc (M00549)
- Glycine cleavage system (M00621)
- Galacturonate degradation, fungi, galacturonate => glycerol (M00630)
- Galactose degradation, Leloir pathway, galactose => alpha-D-glucose-1P (M00632)
- Assimilatory nitrate reduction, nitrate => ammonia (M00531)
- UDP-Gal biosynthesis, Gal => UDP-Gal (M00554)
- N-glycosylation by oligosaccharyltransferase (M00072)
- N-glycan precursor trimming (M00073)
- Isoleucine biosynthesis, threonine => 2-oxobutanoate => isoleucine (M00570)
- Leucine biosynthesis, 2-oxoisovalerate => 2-oxoisocaproate (M00432)
- Fatty acid biosynthesis, initiation (M00082)
- Fatty acid biosynthesis, elongation (M00083)
- Pyruvate oxidation, pyruvate => acetyl-CoA (M00307)
- Triacylglycerol biosynthesis (M00089)
- Phosphatidylcholine (PC) biosynthesis, PE => PC (M00091)
- Phosphatidylethanolamine (PE) biosynthesis, ethanolamine => PE (M00092)
- Phosphatidylethanolamine (PE) biosynthesis, PA => PS => PE (M00093)
- Ceramide biosynthesis (M00094)
- Heme biosynthesis, animals and fungi, glycine => heme (M00868)
- Arginine biosynthesis, ornithine => arginine (M00844)
- Glycogen degradation, glycogen => glucose-6P (M00855)
- Glycogen biosynthesis, glucose-1P => glycogen/starch (M00854)
- Lipoic acid biosynthesis, eukaryotes, octanoyl-ACP => dihydrolipoyl-H (M00882)
- UDP-GlcNAc biosynthesis, eukaryotes, Fru-6P => UDP-GlcNAc (M00892)
- Pyrimidine deoxyribonucleotide biosynthesis, UDP => dTTP (M00938)
- Pyridoxal phosphate biosynthesis, R5P + glyceraldehyde-3P + glutamine => pyridoxal-P (M00916)
- Thiamine biosynthesis, pyridoxal-5P => TMP/thiamine/TPP (M00898)
- Ergothioneine biosynthesis, fungi, histidine => ergothioneine (M01061)
- Ferricrocin biosynthesis, ornithine => ferricrocin (M01070)
- UDP-GlcA/GalA biosynthesis, UDP-Glc => UDP-GlcA => UDP-GalA (M00999)
- UDP-Galf biosynthesis, UDP-Glc => UDP-Galf (M01004)
- GDP-Man biosynthesis, Man => GDP-Man (M01015)
- GDP-Man biosynthesis, Fru-6P => GDP-Man (M01000)
